Synthesis and degradation of ketone bodies in Aspergillus fumigatus Af293
Subsystem of 1-D-2-2s-3 (bnsb-lab-iith/NAViFluX), a genome-scale metabolic model of Aspergillus fumigatus Af293. It holds 5 reactions and 7 genes.
The model file names no subsystems; reactions are grouped by the subsystem or pathway that their identifiers have in BiGG, VMH, KEGG or MetaCyc, so a group may be only a fragment of its pathway.

- H2O + acetyl-CoA + acetoacetyl-CoA → coenzyme A + (S)-3-hydroxy-3-methylglutaryl-CoA in the cytosol. acetyl-CoA:acetoacetyl-CoA C-acetyltransferase (thioester-hydrolysing, carboxymethyl-forming) (EC 2.3.3.10), encoded by erg13A [AFUA_8G07210] or erg13 [AFUA_3G10660]. Rhea 10191; KEGG R01978.
- (S)-3-hydroxy-3-methylglutaryl-CoA → acetyl-CoA + acetoacetate in the cytosol. (S)-3-hydroxy-3-methylglutaryl-CoA acetoacetate-lyase (acetyl-CoA-forming) (EC 4.1.3.4), encoded by AFUA_7G01720 or AFUA_2G12450. Rhea 24407; KEGG R01360.
- H2O + acetyl-CoA + acetoacetyl-CoA → coenzyme A + (S)-3-hydroxy-3-methylglutaryl-CoA in the mitochondrion. acetyl-CoA:acetoacetyl-CoA C-acetyltransferase (thioester-hydrolysing, carboxymethyl-forming) (EC 2.3.3.10), encoded by erg13A [AFUA_8G07210]. Rhea 10191; KEGG R01978.
- (S)-3-hydroxy-3-methylglutaryl-CoA → acetyl-CoA + acetoacetate in the mitochondrion. (S)-3-hydroxy-3-methylglutaryl-CoA acetoacetate-lyase (acetyl-CoA-forming) (EC 4.1.3.4), encoded by AFUA_7G01720 or AFUA_2G12450. Rhea 24407; KEGG R01360.
- succinyl-CoA + acetoacetate → succinate + acetoacetyl-CoA in the mitochondrion. succinyl-CoA:acetoacetate CoA-transferase (EC 2.8.3.5), encoded by AFUA_6G12250 or AFUA_3G04030 or AFUA_1G04120. Rhea 25483; KEGG R00410; MetaNetX MNXR102148.

Genes: erg13A, erg13, AFUA_7G01720, AFUA_2G12450, AFUA_6G12250, AFUA_3G04030, AFUA_1G04120